Organism: Mus musculus
Category: Metabolic
Propagated by homology from PW018173

Description:
A triglyceride (TG, triacylglycerol, TAG, or triacylglyceride) is an ester derived from glycerol and three fatty acids. Triglycerides are the main constituents of body fat in humans and other animals, as well as vegetable fat. They are also present in the blood to enable the bidirectional transference of adipose fat and blood glucose from the liver, and are a major component of human skin oils. (Wikipedia) De novo biosynthesis of triglycerides is also known as the phosphatidic acid pathway, and it is mainly associated with the liver and adipose tissue. All membrane-localized enzymes are coloured dark green in the image. First, dihydroxyacetone phosphate (or glycerone phosphate) from glycolysis is used by the cytosolic enzyme glycerol-3-phosphate dehydrogenase [NAD(+)] to synthesize sn-glycerol 3-phosphate. Second, the mitochondrial outer membrane enzyme glycerol-3-phosphate acyltransferase esterifies an acyl-group to the sn-1 position of sn-glycerol 3-phosphate to form 1-acyl-sn-glycerol 3-phosphate (lysophosphatidic acid or LPA). The next three steps are localized to the endoplasmic reticulum membrane. The enzyme 1-acyl-sn-glycerol-3-phosphate acyltransferase converts LPA into phosphatidic acid (1,2-diacyl-sn-glycerol 3-phosphate) by esterifying an acyl-group to the sn-2 position of the glycerol backbone. Next, magnesium-dependent phosphatidate phosphatase catalyzes the conversion of phosphatidic acid into diacylglycerol. Last, the enzyme diacylglycerol O-acyltransferase synthesizes triacylglycerol from diacylglycerol and a fatty acyl-CoA.

Reactions among these elements:
1. Dihydroxyacetone phosphate + NADH => Glycerol 3-phosphate + NAD; enzyme: Glycerol-3-phosphate dehydrogenase [NAD(+)], cytoplasmic (Gpd1)
2. Pentadecanoyl-CoA + Glycerol 3-phosphate => Coenzyme A + LysoPA(15:0/0:0); enzyme: Glycerol-3-phosphate acyltransferase (Gpam), glycerol-3-phosphate acyltransferase
3. LysoPA(15:0/0:0) + Nervonoyl-CoA => Coenzyme A + PA(15:0/24:1(15Z)); enzyme: 1-Acyl-sn-glycerol-3-phosphate acyltransferase (Agpat2)
4. PA(15:0/24:1(15Z)) + Water => DG(15:0/24:1(15Z)/0:0) + Phosphate; enzyme: Phosphatidate phosphatase (Lpin1)
5. DG(15:0/24:1(15Z)/0:0) + α-Linolenoyl-CoA => TG(15:0/24:1(15Z)/18:3(9Z,12Z,15Z)) + Coenzyme A; enzyme: Diacylglycerol O-acyltransferase

Proteins:
Glycerol-3-phosphate dehydrogenase [NAD(+)], cytoplasmic (Gpd1, P13707)

Metabolites:
Coenzyme A; DG(15:0/24:1(15Z)/0:0); Dihydroxyacetone phosphate; Glycerol 3-phosphate; Hydrogen Ion; LysoPA(15:0/0:0); NAD; NADH; Nervonoyl-CoA; PA(15:0/24:1(15Z)); Pentadecanoyl-CoA; Phosphate; TG(15:0/24:1(15Z)/18:3(9Z,12Z,15Z)); Water; α-Linolenoyl-CoA

Pathway: De Novo Triacylglycerol Biosynthesis TG(15:0/24:1(15Z)/18:3(9Z,12Z,15Z)) (PW134101)